Pyrimidine catabolism in an organism or community that the file does not name
Subsystem of SRR9220025.asm1 (Gibbons-Lab/2021_microbiome_course_data), a genome-scale metabolic model of an organism or community that the file does not name. It holds 3 reactions and 2 genes.
The model file names no subsystems; reactions are grouped by the subsystem or pathway that their identifiers have in BiGG, VMH, KEGG or MetaCyc, so a group may be only a fragment of its pathway.

- 5,6-dihydrouracil + H2O => N-Carbamoyl-beta-alanine + H+ in the cytosol. Dihydropyrimidinase (5,6-dihydrouracil) (EC 3.5.2.2), encoded by k141_50_86. Rhea 16121, 16122; KEGG R02269; MetaNetX MNXR97432.
- N-Carbamoyl-beta-alanine + H2O + 2 H+ => Beta-Alanine + CO2 + Ammonium in the cytosol. B-ureidopropionase (EC 3.5.1.6), no gene assigned. Rhea 11184, 11185; KEGG R00905; MetaNetX MNXR96347.
- 5,6-dihydrouracil + NADP+ <=> H+ + NADPH + Uracil in the cytosol. Dihydrouracil dehydrogenase (NADP) (EC 1.3.1.2), encoded by k141_50_90. Rhea 18093, 18094; KEGG R00978; MetaNetX MNXR97814.